Exchange in an organism or community that the file does not name
Subsystem of iCV675 (Cecilio8422/iHol_GSMM), a genome-scale metabolic model of an organism or community that the file does not name. It holds 54 reactions.

- 0.095 Ornithine_lipid_(18:1_18:1) [boundary] + 0.012 Ornithine_lipid_(3-OH-16:0-2-OH-18:1) [boundary] + 0.461 L-Alanine [boundary] + 0.117 AMP [boundary] + 0.29 L-Arginine [boundary] + 0.103 L-Asparagine [boundary] + 0.203 L-Aspartate [boundary] + 59.81 ATP [boundary] + 2e-06 Biotin [boundary] + 0.003 cardiolipin (tetrahexadecanoyl, n-C16:0) [d] + 0.001 clpn170cyc [boundary] + 0.009 cardiolipin (tetraoctadec-11-enoyl, n-C18:1) [d] + 0.003 clpn190cyc [boundary] + 0.177 CMP [boundary] + 0.0184 core oligosaccharide lipid A [boundary] + 0.045 L-Cysteine [boundary] + 0.019 dAMP [boundary] + 0.031 dCMP [boundary] + 0.027 dGMP [boundary] + 0.019 dTMP [boundary] + 0.159 L-Glutamine [boundary] + 0.185 L-Glutamate [boundary] + 0.282 Glycine [boundary] + 3e-05 Glycogen C6H10O5 [boundary] + 0.193 GMP [boundary] + 59.81 H2O [boundary] + 0.098 L-Histidine [boundary] + 0.172 L-Isoleucine [boundary] + 0.385 L-Leucine [boundary] + 0.115 L-Lysine [boundary] + 0.089 L-Methionine [boundary] + 0.0534 two disacharide linked murein units, pentapeptide crosslinked tetrapeptide (A2pm->D-ala) (middle of chain) [d] + 0.015 phosphatidylethanolamine (dihexadecanoyl, n-C16:0) [boundary] + 0.006 pe170cyc [boundary] + 0.037 phosphatidylethanolamine (dioctadec-11-enoyl, n-C18:1) [boundary] + 0.011 pe190cyc [boundary] + 0.005 Phosphatidylglycerol (dihexadecanoyl, n-C16:0) [boundary] + 0.002 pg170cyc [boundary] + 0.011 Phosphatidylglycerol (dioctadec-11-enoyl, n-C18:1) [boundary] + 0.003 pg190cyc [boundary] + 0.124 L-Phenylalanine [boundary] + 0.000223 Protoheme [boundary] + 0.2 L-Proline [boundary] + 0.0959 Putrescine [boundary] + 0.000223 Pyridoxal 5'-phosphate [boundary] + 0.000223 Riboflavin [boundary] + 0.212 L-Serine [boundary] + 0.000223 Thiamine diphosphate [boundary] + 0.197 L-Threonine [boundary] + 0.052 L-Tryptophan [boundary] + 0.092 L-Tyrosine [boundary] + 0.118 UMP [boundary] + 0.274 L-Valine [boundary] → 59.81 ADP [boundary] + 59.81 H+ [boundary] + 59.81 Phosphate [boundary] + 0.7 Diphosphate [boundary]. Biomass B. rhizoxinica, no gene assigned.
Boundary reactions, boundary, leaves the system: p-Cresol; 5'-deoxyribose; S-Adenosyl-4-methylthio-2-oxobutanoate; (2R,4S)-2-methyl-2,3,3,4-tetrahydroxytetrahydrofuran; Oxamate.
Boundary reactions, extracellular space, leaves the system: Adenosylcobalamin; aerobactin minus Fe3; Aerobactin; Cobinamide; core oligosaccharide lipid A; coprogen; coprogen unloaded (no Fe(III)); Enterochelin; ferric 2,3-dihydroxybenzoylserine; Fe(III)hydroxamate; Fe(III)hydoxamate, unloaded; Ferrichrome; Ferrichrome minus Fe(III); ferroxamine; ferroxamine minus Fe(3); KDO(2)-lipid IV(A); KDO(2)-lipid (A); cold adapted KDO(2)-lipid (A); Methanol; L-methionine-R-sulfoxide; Nitrite; Protoheme; Propanal; Rhizoxin.
Boundary reactions, extracellular space, both ways: Calcium; Cob(I)alamin; Chloride; CO2; Co2+; Cu2+; Sodium; Fe2+; Fe3+; Fe-enterobactin; H+; H2O; potassium; magnesium; Mn2+; Molybdate; Ammonium; nickel; O2; Phosphate; Sulfate; Zinc.
Boundary reactions, extracellular space, enters the system: Glycerol; L-Glutamate.